# Chloroalkane and chloroalkene degradation - Xanthomonas sp. ISO98C4
KEGG pathway xan00625
Organism: Xanthomonas sp. ISO98C4 (Prokaryotes > Bacteria > other Gammaproteobacteria > Xanthomonas)
The steps and any description are KEGG's general ones. This genome's genes are matched to them by orthology.
Only part of this genome's gene assignments is listed here.
Class: Metabolism > Xenobiotics biodegradation and metabolism

Reactions:
Chloroacetaldehyde => Chloroacetic acid. Chloroacetaldehyde + NAD+ + H2O <=> Chloroacetic acid + NADH + H+ (R05286, EC 1.2.1.3). Catalysed by aldehyde dehydrogenase (NAD+): AC801_21135.
trans-3-Chloroallyl aldehyde => trans-3-Chloroacrylic acid. trans-3-Chloroallyl aldehyde + H2O <=> trans-3-Chloroacrylic acid + 2 H+ (R05237, EC 1.2.1.3). Catalysed by aldehyde dehydrogenase (NAD+): AC801_21135.
cis-3-Chloroallyl aldehyde => cis-3-Chloroacrylic acid. cis-3-Chloroallyl aldehyde + H2O <=> cis-3-Chloroacrylic acid + 2 H+ (R05238, EC 1.2.1.3). Catalysed by aldehyde dehydrogenase (NAD+): AC801_21135.
